# Vitamin B6 metabolism - Neisseria meningitidis alpha710 (serogroup B)
KEGG pathway nmp00750
Organism: Neisseria meningitidis alpha710 (serogroup B) (Prokaryotes > Bacteria > Betaproteobacteria > Neisseria)
The steps and any description are KEGG's general ones. This genome's genes are matched to them by orthology.
Class: Metabolism > Metabolism of cofactors and vitamins

Pyridoxal phosphate biosynthesis, erythrose-4P => pyridoxal-P (module M00124, partly present)
1. D-Erythrose 4-phosphate <=> 4-Phospho-D-erythronate. Reaction R01825. No gene is listed for this step.
2. 4-Phospho-D-erythronate <=> 2-Oxo-3-hydroxy-4-phosphobutanoate. Reaction R04210. No gene is listed for this step.
3. 2-Oxo-3-hydroxy-4-phosphobutanoate <=> O-Phospho-4-hydroxy-L-threonine. O-Phospho-4-hydroxy-L-threonine + 2-Oxoglutarate <=> 2-Oxo-3-hydroxy-4-phosphobutanoate + L-Glutamate (R05085, EC 2.6.1.52). Catalysed by phosphoserine aminotransferase: NMBB_1871.
4. O-Phospho-4-hydroxy-L-threonine => 2-Amino-3-oxo-4-phosphonooxybutyrate. O-Phospho-4-hydroxy-L-threonine + NAD+ <=> 2-Amino-3-oxo-4-phosphonooxybutyrate + NADH + H+ (R05681, EC 1.1.1.262). Catalysed by 4-hydroxythreonine-4-phosphate dehydrogenase: NMBB_0207.
5. 2-Amino-3-oxo-4-phosphonooxybutyrate => 3-Amino-2-oxopropyl phosphate. 2-Amino-3-oxo-4-phosphonooxybutyrate <=> 3-Amino-2-oxopropyl phosphate + CO2 (R07406, EC 1.1.1.262). Catalysed by 4-hydroxythreonine-4-phosphate dehydrogenase: NMBB_0207.
6. 3-Amino-2-oxopropyl phosphate => Pyridoxine phosphate. 3-Amino-2-oxopropyl phosphate + 1-Deoxy-D-xylulose 5-phosphate <=> Pyridoxine phosphate + Orthophosphate + 2 H2O (R05838, EC 2.6.99.2). Catalysed by pyridoxine 5-phosphate synthase: NMBB_0496.
7. Pyridoxine phosphate => Pyridoxal phosphate. Pyridoxine phosphate + Oxygen <=> Hydrogen peroxide + Pyridoxal phosphate (R00278, EC 1.4.3.5). Catalysed by pyridoxamine 5'-phosphate oxidase: NMBB_1506.

Further reactions
  O-Phospho-4-hydroxy-L-threonine => 4-Hydroxy-L-threonine. O-Phospho-4-hydroxy-L-threonine + H2O <=> 4-Hydroxy-L-threonine + Orthophosphate (R05086, EC 4.2.3.1). Catalysed by threonine synthase: NMBB_1355.
  Pyridoxine <=> Pyridoxal. Pyridoxine + Oxygen <=> Pyridoxal + Hydrogen peroxide (R01711, EC 1.4.3.5). Catalysed by pyridoxamine 5'-phosphate oxidase: NMBB_1506.
  Pyridoxamine phosphate => Pyridoxal phosphate. Pyridoxamine phosphate + H2O + Oxygen <=> Pyridoxal phosphate + Ammonia + Hydrogen peroxide (R00277, EC 1.4.3.5). Catalysed by pyridoxamine 5'-phosphate oxidase: NMBB_1506.
  Pyridoxamine <=> Pyridoxal. Pyridoxamine + H2O + Oxygen <=> Pyridoxal + Ammonia + Hydrogen peroxide (R01710, EC 1.4.3.5). Catalysed by pyridoxamine 5'-phosphate oxidase: NMBB_1506.
